Nicotinate and nicotinamide metabolism in Bacteroidales bacterium UBA3742
Subsystem of 1950508.0 (lanl/friendlyNets), a genome-scale metabolic model of Bacteroidales bacterium UBA3742. It holds 11 reactions and 9 genes.
The model file names no subsystems; reactions are grouped by the subsystem or pathway that their identifiers have in BiGG, VMH, KEGG or MetaCyc, so a group may be only a fragment of its pathway.

1. Nicotinamide ribonucleotide phosphohydrolase (rxn01670_c0), EC 3.1.3.5
   H2O + Nicotinamide ribonucleotide -> N-Ribosylnicotinamide + Phosphate  (cytosol)
   Genes: MDA3823972.1

2. N-Ribosylnicotinamide:orthophosphate ribosyltransferase (rxn01646_c0), EC 2.4.2.1
   Phosphate + N-Ribosylnicotinamide <-> Nicotinamide + H+ + Ribose 1-phosphate  (cytosol)
   Genes: MDA3821671.1

3. Nicotinate D-ribonucleoside:orthophosphate ribosyltransferase (rxn01647_c0), EC 2.4.2.1
   Phosphate + Nicotinate D-ribonucleoside <-> Niacin + H+ + Ribose 1-phosphate  (cytosol)
   Genes: MDA3821671.1

4. Nicotinate D-ribonucleotide:diphosphate phosphoribosyltransferase (rxn01265_c0), EC 2.4.2.11
   PRPP + Niacin -> PPi + Nicotinate ribonucleotide  (cytosol)

5. Nicotinate D-ribonucleotide phosphohydrolase (rxn02400_c0), EC 3.1.3.5
   Nicotinate ribonucleotide + H2O -> Nicotinate D-ribonucleoside + Phosphate  (cytosol)
   Genes: MDA3823972.1 or MDA3823468.1

6. Nicotinamide-D-ribonucleotide amidohydrolase (rxn01669_c0), EC 3.5.1.42
   H2O + Nicotinamide ribonucleotide <-> NH3 + Nicotinate ribonucleotide  (cytosol)
   Genes: MDA3821730.1

7. Nicotinate-nucleotide:pyrophosphate phosphoribosyltransferase (carboxylating) (rxn02402_c0), EC 2.4.2.19
   Quinolinate + H+ + PRPP -> CO2 + PPi + Nicotinate ribonucleotide  (cytosol)
   Genes: MDA3821859.1

8. ATP:NAD+ 2'-phosphotransferase (rxn00077_c0), EC 2.7.1.23
   ATP + NAD -> NADP + ADP + H+  (cytosol)
   Genes: MDA3822963.1

9. L-aspartate:oxygen oxidoreductase (rxn00338_c0), EC 1.4.3.16
   O2 + L-Aspartate -> Iminoaspartate + H2O2 + H+  (cytosol)
   Genes: MDA3821630.1

10. deamido-NAD+:ammonia ligase (AMP-forming) (rxn00138_c0), EC 6.3.1.5, 6.3.5.1
   Deamido-NAD + ATP + NH3 -> NAD + PPi + AMP + 2 H+  (cytosol)
   Genes: MDA3822025.1 or MDA3822547.1

11. ATP:nicotinamide-nucleotide adenylyltransferase (rxn00105_c0), EC 2.7.7.1, 2.7.7.18
   ATP + Nicotinamide ribonucleotide -> NAD + PPi  (cytosol)